One subsystem of KBase model GCF_000022905.1, a genome-scale metabolic model of Corynebacterium aurimucosum ATCC 700975: 28 reactions and 23 genes.
The model file names no subsystems; reactions are grouped by the subsystem or pathway that their identifiers have in BiGG, VMH, KEGG or MetaCyc, so a group may be only a fragment of its pathway.

reaction | equation | compartment | EC | gene rule | PMID
D-glucosamine transport via PEP:Pyr PTS | Phosphoenolpyruvate [cytosol] + GLUM [extracellular space] ⇌ Pyruvate [cytosol] + D-Glucosamine phosphate [cytosol] | several | - | ptsP [CAURI_RS07745] | -
D-fructose transport via PEP:Pyr PTS | Phosphoenolpyruvate [cytosol] + D-Fructose [extracellular space] ⇌ Pyruvate [cytosol] + D-fructose-1-phosphate [cytosol] | several | - | ptsP [CAURI_RS07745] and CAURI_RS07755 | -
mannitol transport via PEP:Pyr PTS | Phosphoenolpyruvate [cytosol] + D-Mannitol [extracellular space] ⇌ Pyruvate [cytosol] + D-mannitol-1-phosphate [cytosol] | several | - | ptsP [CAURI_RS07745] | -
maltose transport via PEP:Pyr PTS | Phosphoenolpyruvate [cytosol] + Maltose [extracellular space] ⇌ Pyruvate [cytosol] + maltose-6-phosphate [cytosol] | several | - | ptsP [CAURI_RS07745] | -
sucrose transport via PEP:Pyr PTS | Phosphoenolpyruvate [cytosol] + Sucrose [extracellular space] ⇌ Pyruvate [cytosol] + 6-Phosphosucrose [cytosol] | several | - | ptsP [CAURI_RS07745] and CAURI_RS02190 | -
Galactitol transport via PEP:Pyr PTS | Phosphoenolpyruvate [cytosol] + Dulcose [extracellular space] ⇌ Pyruvate [cytosol] + Galactitol 1-phosphate [cytosol] | several | - | ptsP [CAURI_RS07745] | -
N-Acetyl-D-glucosamine transport via PEP:Pyr PTS | Phosphoenolpyruvate [cytosol] + N-Acetyl-D-glucosamine [extracellular space] ⇌ Pyruvate [cytosol] + N-Acetyl-D-glucosamine 6-phosphate [cytosol] | several | - | ptsP [CAURI_RS07745] | -
arbutin transport via PEP:Pyr PTS | Phosphoenolpyruvate [cytosol] + Ursin [extracellular space] ⇌ Pyruvate [cytosol] + Arbutin-6P [cytosol] | several | - | CAURI_RS11980 and ptsP [CAURI_RS07745] | -
D-sorbitol transport via PEP:Pyr PTS | Phosphoenolpyruvate [cytosol] + Sorbitol [extracellular space] ⇌ Pyruvate [cytosol] + Sorbitol 6-phosphate [cytosol] | several | - | ptsP [CAURI_RS07745] | -
D-mannose transport via PEP:Pyr PTS | Phosphoenolpyruvate [cytosol] + D-Mannose [extracellular space] ⇌ Pyruvate [cytosol] + D-mannose-6-phosphate [cytosol] | several | - | ptsP [CAURI_RS07745] and CAURI_RS06380 | -
D-glucose transport via PEP:Pyr PTS | D-Glucose [extracellular space] + Phosphoenolpyruvate [cytosol] ⇌ Pyruvate [cytosol] + D-glucose-6-phosphate [cytosol] | several | - | ptsP [CAURI_RS07745] | -
trehalose transport via PEP:Pyr PTS | Phosphoenolpyruvate [cytosol] + TRHL [extracellular space] ⇌ Pyruvate [cytosol] + Trehalose 6-phosphate [cytosol] | several | - | ptsP [CAURI_RS07745] | -
Na+/glutamate symport | L-Glutamate [extracellular space] + Na+ [extracellular space] ⇌ L-Glutamate [cytosol] + Na+ [cytosol] | several | - | CAURI_RS13125 and CAURI_RS05060 | -
arginine/ornithine antiporter | L-Arginine [extracellular space] + Ornithine [cytosol] ⇌ L-Arginine [cytosol] + Ornithine [extracellular space] | several | - | CAURI_RS04795 | -
nonpolar-amino-acid-transporting ATPase | H2O [cytosol] + ATP [cytosol] + L-Methionine [extracellular space] → ADP [cytosol] + Phosphate [cytosol] + L-Methionine [cytosol] + H+ [cytosol] | several | 3.6.3.22 | CAURI_RS02665 and CAURI_RS02675 and CAURI_RS02680 | -
D-xylose transport in via proton symport | H+ [extracellular space] + Xylose [extracellular space] ⇌ H+ [cytosol] + Xylose [cytosol] | several | - | CAURI_RS11085 | -
D-methionine transport via ABC system | H2O [cytosol] + ATP [cytosol] + D-Methionine [extracellular space] → ADP [cytosol] + Phosphate [cytosol] + H+ [cytosol] + D-Methionine [cytosol] | several | 7.4.2.j | CAURI_RS02665 and CAURI_RS02675 and CAURI_RS02680 | -
L-arabinose transport via ABC system | H2O [cytosol] + ATP [cytosol] + L-Arabinose [extracellular space] → ADP [cytosol] + Phosphate [cytosol] + H+ [cytosol] + L-Arabinose [cytosol] | several | - | CAURI_RS06685 | -
ATP phosphohydrolase (disaccharide-importing) | H2O [cytosol] + ATP [cytosol] + Amylotriose [extracellular space] → ADP [cytosol] + Phosphate [cytosol] + H+ [cytosol] + Amylotriose [cytosol] | several | 3.6.3.18 | CAURI_RS03030 and CAURI_RS03025 and CAURI_RS03035 and CAURI_RS03040 | -
Maltose-ABC transport | H2O [cytosol] + ATP [cytosol] + Maltose [extracellular space] → ADP [cytosol] + Phosphate [cytosol] + H+ [cytosol] + Maltose [cytosol] | several | 3.6.3.18, 3.6.3.19, 3.A.1.1.- | CAURI_RS03040 or CAURI_RS06685 or (CAURI_RS03030 and CAURI_RS03025 and CAURI_RS03035) | -
Glycine betaine transport via ABC system | H2O [cytosol] + ATP [cytosol] + BET [extracellular space] → ADP [cytosol] + Phosphate [cytosol] + H+ [cytosol] + BET [cytosol] | several | 3.A.1.12.- | CAURI_RS03280 | -
formate transport in via proton symport | Formate [extracellular space] + H+ [extracellular space] ⇌ Formate [cytosol] + H+ [cytosol] | several | - | CAURI_RS02300 | -
nonpolar-amino-acid-transporting ATPase | H2O [cytosol] + ATP [cytosol] + L-Proline [extracellular space] → ADP [cytosol] + Phosphate [cytosol] + H+ [cytosol] + L-Proline [cytosol] | several | 3.6.3.22 | CAURI_RS03280 | -
manganese transport in via proton symport | Mn2+ [extracellular space] + H+ [extracellular space] → Mn2+ [cytosol] + H+ [cytosol] | several | 2.A.55.-.- | CAURI_RS00850 | -
maltohexaose transport via ABC system | H2O [cytosol] + ATP [cytosol] + Maltohexaose [extracellular space] → ADP [cytosol] + Phosphate [cytosol] + H+ [cytosol] + Maltohexaose [cytosol] | several | - | CAURI_RS03030 or CAURI_RS03025 or CAURI_RS03040 or CAURI_RS03035 | -
ATP phosphohydrolase (polar-amino-acid-importing) | H2O [cytosol] + ATP [cytosol] + L-Glutamine [extracellular space] → ADP [cytosol] + Phosphate [cytosol] + L-Glutamine [cytosol] + H+ [cytosol] | several | 3.6.3.21, 7.4.2.1 | CAURI_RS11960 | -
thiamine transport via ABC system | H2O [cytosol] + ATP [cytosol] + Thiamin [extracellular space] → ADP [cytosol] + Phosphate [cytosol] + H+ [cytosol] + Thiamin [cytosol] | several | 7.6.2.p | CAURI_RS02045 and CAURI_RS02040 | -
D-Glucose-ABC transport | H2O [cytosol] + ATP [cytosol] + D-Glucose [extracellular space] → ADP [cytosol] + Phosphate [cytosol] + D-Glucose [cytosol] + H+ [cytosol] | several | 7.5.2.- | CAURI_RS06685 | -

Genes: ptsP, CAURI_RS07755, CAURI_RS13125, CAURI_RS05060, CAURI_RS04795, CAURI_RS02665, CAURI_RS02675, CAURI_RS02680, CAURI_RS02190, CAURI_RS11085, CAURI_RS11980, CAURI_RS06685, CAURI_RS03030, CAURI_RS03025, CAURI_RS03035, CAURI_RS03040, CAURI_RS06380, CAURI_RS03280, CAURI_RS02300, CAURI_RS00850, CAURI_RS11960, CAURI_RS02045, CAURI_RS02040

Subsystem: Transport, Inner Membrane